One subsystem of Result_Arabidopsis_CoreModel (ankueken/SCC), a genome-scale metabolic model of Arabidopsis thaliana: 7 reactions and 10 genes.

- H2O, water + Erythrose 4-phosphate + Phosphoenolpyruvate -> Orthophosphate + 3-Deoxy-D-arabino-heptulosonate-7-phosphate in the chloroplast. DAHP synthase (EC 2.5.1.54), encoded by AT1G22410 or DHS1 [AT4G39980] or DHS2 [AT4G33510].
- 3-Deoxy-D-arabino-heptulosonate-7-phosphate -> Orthophosphate + 3-Dehydroquinate in the chloroplast. DHQ synthase (EC 4.2.3.4), encoded by AT5G66120.
- 3-Dehydroquinate -> H2O, water + 3-Dehydroshikimate in the chloroplast. DHQ dehydratase (EC 4.2.1.10), encoded by MEE32 [AT3G06350].
- H+, proton + Nicotinamide adenine dinucleotide phosphate - reduced + 3-Dehydroshikimate -> Nicotinamide adenine dinucleotide phosphate + Shikimate in the chloroplast. SA dehydrogenase (EC 1.1.1.25), encoded by MEE32 [AT3G06350].
- Adenosine triphosphate + Shikimate -> H+, proton + Adenosine diphosphate + Shikimate 3-phosphate in the chloroplast. SA kinase (EC 2.7.1.71), encoded by SK1 [AT2G21940] or SK2 [AT4G39540].
- Phosphoenolpyruvate + Shikimate 3-phosphate -> Orthophosphate + 5-Enolpyruvyl-shikimate-3-phosphate in the chloroplast. EPSP synthase (EC 2.5.1.19), encoded by AT2G45300 or AT1G48860.
- 5-Enolpyruvyl-shikimate-3-phosphate -> Orthophosphate + Chorismate in the chloroplast. CHR synthase (EC 4.2.3.5), encoded by EMB1144 [AT1G48850].

Subsystem: Shikimate pathway